One subsystem of 2702.465 (emmamglass/bacterialvaginosis_interactions), a genome-scale metabolic model of Gardnerella vaginalis: 38 reactions and 29 genes.
The model file names no subsystems; reactions are grouped by the subsystem or pathway that their identifiers have in BiGG, VMH, KEGG or MetaCyc, so a group may be only a fragment of its pathway.
Identifiers like rhz:RHPLAN_22740 are KEGG genes, often of other species, which seem to stand in for this genome's matching genes.

- ATP → PPi + H+ + cAMP in the cytosol. Adenylate Cyclase, Nucleus (EC 4.6.1.1), encoded by rhz:RHPLAN_22740 or arp:NIES39_A07050 or aba:Acid345_2395 or same:SAMCFNEI73_pA0217 or ter:Tery_3412.
- GTP → cGMP + PPi + H+ in the cytosol. Guanylate Cyclase, Nucleus (EC 4.6.1.1, 4.6.1.2), encoded by rhz:RHPLAN_22740 or arp:NIES39_A07050 or aba:Acid345_2395 or same:SAMCFNEI73_pA0217 or ter:Tery_3412.
- dAMP + ATP + H+ ⇌ dADP + ADP in the cytosol. Atp:Damp Phosphotransferase (EC 2.7.4.11, 2.7.4.3), encoded by gvg:HMPREF0421_21262.
- Phosphoenolpyruvate + H+ + dADP ⇌ dATP + Pyruvate in the cytosol. dATP:pyruvate 2-O-phosphotransferase (EC 2.7.1.40), encoded by gva:HMPREF0424_0607.
- GDP + Phosphoenolpyruvate + H+ ⇌ Pyruvate + GTP in the cytosol. GTP:pyruvate 2-O-phosphotransferase (EC 2.7.1.40), encoded by gva:HMPREF0424_0607.
- dGDP + Phosphoenolpyruvate + H+ ⇌ dGTP + Pyruvate in the cytosol. dATP:pyruvate O2-phosphotransferase (EC 2.7.1.40), encoded by gva:HMPREF0424_0607.
- H2O + dGTP → dGMP + PPi + 2 H+ in the cytosol. 2'-Deoxyguanosine 5'-triphosphate diphosphohydrolase (EC 3.6.1.-, 3.6.1.19), encoded by gva:HMPREF0424_0340 or cst:CLOST_0588.
- ADP + trdrd ⇌ H2O + dADP + trdox in the cytosol. 2'-Deoxyadenosine 5'-diphosphate:oxidized-thioredoxin (EC 1.17.4.1), encoded by naa:Nps_03390 or gva:HMPREF0424_0176 or gvh:HMPREF9231_0189.
- GDP + trdrd ⇌ H2O + dGDP + trdox in the cytosol. 2'-Deoxyguanosine 5'-diphosphate:oxidized-thioredoxin (EC 1.17.4.1), encoded by naa:Nps_03390 or gva:HMPREF0424_0176 or gvh:HMPREF9231_0189.
- AMP + ATP + H+ ⇌ 2 ADP in the cytosol. Adenylokinase (EC 2.7.4.3), encoded by gvg:HMPREF0421_21262.
- 5-Amino-4-imidazolecarboxyamide + PRPP → AICAR + PPi + H+ in the cytosol. 1-(5'-Phosphoribosyl)-5-Amino-4-Imidazolecarboxamide:Pyrophosphate Phosphoribosyltransferase (EC 2.4.2.7), encoded by syf:Synpcc7942_2454.
- SAICAR ⇌ Fumarate + AICAR in the cytosol. 6-N-(1,2-Dicarboxyethyl)Amp Amp-Lyase (EC 4.3.2.2), encoded by gva:HMPREF0424_0707.
- Adenylosuccinate ⇌ AMP + Fumarate in the cytosol. 6-N-(1,2-dicarboxyethyl)AMP AMP-lyase (EC 4.3.2.2), encoded by gva:HMPREF0424_0707.
- H2O + ATP → ADP + Phosphate + H+ in the cytosol. 3.6.4.9-RXN (EC 3.6.1.15, 3.6.1.3, 3.6.1.5), encoded by saf:SULAZ_1426 or mbur:EQU24_09900 or ckn:Calkro_0350.
- APS + PPi → Sulfate + ATP in the cytosol. Sulfate Adenylyltransferase (EC 2.7.7.4), encoded by gak:X907_0578 or rpd:RPD_1153.
- ATP + APS ⇌ 3-phosphoadenylylsulfate + ADP + H+ in the cytosol. Adenylylsulfate Kinase (EC 2.7.1.25), encoded by gak:X907_0578 or rpd:RPD_1153.
- AppppA + H2O ⇌ ATP + AMP + H+ in the cytosol. P1,P4-Bis(5'-Adenosyl)-Tetraphosphate Adenylohydrolase (EC 3.6.1.17, 3.6.1.61), encoded by tth:TT_C1859 or pas:Pars_2202.
- XppppX + H2O → XTP + H+ + XMP in the cytosol. P1,P4-Bis(5'-nucleosyl)-tetraphosphate nucleotidohydrolase (EC 3.6.1.17), encoded by tth:TT_C1859 or pas:Pars_2202.
- XMP + ATP + NH3 → PPi + AMP + 3 H+ + GMP in the cytosol. Gmp Synthetase (EC 6.3.4.1, 6.3.5.2), encoded by gva:HMPREF0424_0626.
- H2O + ATP + L-Glutamine + XMP → PPi + AMP + L-Glutamate + 3 H+ + GMP in the cytosol. GMP synthase (EC 6.3.5.2), encoded by gva:HMPREF0424_0626.
- XTP + H2O → PPi + 2 H+ + XMP in the cytosol. XTP pyrophosphohydrolase (EC 3.6.1.-, 3.6.1.19, 3.6.1.66), encoded by gva:HMPREF0424_0340 or cst:CLOST_0588.
- GppppG + H2O → GTP + H+ + GMP in the cytosol. Bis(5'-Nucleosyl)-Tetraphosphatase (Asymmetrical) (EC 3.6.1.17), encoded by tth:TT_C1859 or pas:Pars_2202.
- ADPribose + H2O → AMP + 2 H+ + ribose-5-phosphate in the cytosol. Adp-Ribose Pyrophosphatase (EC 3.6.1.-, 3.6.1.13, 3.6.1.21), encoded by abf:AMK58_07700.
- dITP + H2O → dIMP + PPi + 2 H+ in the cytosol. 2'-Deoxyinosine-5'-triphosphate pyrophosphohydrolase (EC 3.6.1.-, 3.6.1.19), encoded by gva:HMPREF0424_0340 or cst:CLOST_0588.
- H2O + GTP → PPi + 2 H+ + GMP in the cytosol. GTP diphosphohydrolase (diphosphate-forming) (EC 3.6.1.19, 3.6.1.8), encoded by gva:HMPREF0424_0340 or cst:CLOST_0588.
- ITP + H2O → IMP + PPi + 2 H+ in the cytosol. Inosine 5'-triphosphate pyrophosphohydrolase (EC 3.6.1.-, 3.6.1.19, 3.6.1.8), encoded by gva:HMPREF0424_0340 or cst:CLOST_0588.
- GTP + L-Aspartate + IMP → Adenylosuccinate + Phosphate + GDP + 2 H+ in the cytosol. ADENYLOSUCCINATE-SYNTHASE-RXN (EC 6.3.4.4), encoded by gva:HMPREF0424_0115.
- Inosine + H2O ⇌ HYXN + beta-D-Ribofuranose in the cytosol. Inosinase (EC 3.2.2.1, 3.2.2.2), encoded by gvg:HMPREF0421_20900.
- Guanosine + H2O ⇌ Guanine + beta-D-Ribofuranose in the cytosol. Guanosine ribohydrolase (EC 3.2.2.1), encoded by gvg:HMPREF0421_20900.
- Guanine + PRPP → GMP + PPi + H+ in the cytosol. Diphosphate 5-Phospho-Alpha-D-Ribosyltransferase (EC 2.4.2.22, 2.4.2.7, 2.4.2.8), encoded by syf:Synpcc7942_2454 or gva:HMPREF0424_0364.
- H2O + H+ + Guanine → NH3 + XAN in the cytosol. Guanine Deaminase (EC 3.5.4.3), encoded by rru:Rru_A0650.
- XAN + PRPP → PPi + H+ + XMP in the cytosol. Xmp:Pyrophosphate Phosphoribosyltransferase (EC 2.4.2.22, 2.4.2.8), encoded by gva:HMPREF0424_0364.
- Xanthosine + H2O ⇌ D-Ribose + XAN in the cytosol. RXN0-363 (EC 3.2.2.1, 3.2.2.8), encoded by gvg:HMPREF0421_20900.
- Adenosine + H2O ⇌ Adenine + beta-D-Ribofuranose in the cytosol. N-Ribosyladenine Ribohydrolase (EC 3.2.2.1, 3.2.2.7), encoded by gvg:HMPREF0421_20900.
- PRPP + Adenine → PPi + AMP + H+ in the cytosol. ADENPRIBOSYLTRAN-RXN (EC 2.4.2.7, 2.4.2.8), encoded by syf:Synpcc7942_2454.
- ATP + GTP ⇌ AMP + 2 H+ + Guanosine 5'-triphosphate,3'-diphosphate in the cytosol. Gtp Diphosphokinase (EC 2.7.6.5), encoded by gva:HMPREF0424_0704.
- Guanosine 5'-triphosphate,3'-diphosphate + H2O → Guanosine 3',5'-bis(diphosphate) + Phosphate + H+ in the cytosol. Guanosine-5'-Triphosphate,3'-Diphosphate Pyrophosphatase (EC 3.6.1.11, 3.6.1.40), encoded by gva:HMPREF0424_0667.
- H2O + Guanosine 3',5'-bis(diphosphate) → PPi + GDP in the cytosol. Guanosine-3',5'-bis(diphosphate) 3'-pyrophosphohydrolase (EC 3.1.7.2), encoded by gva:HMPREF0424_0704.

Subsystem: Purine metabolism